Peroxisome - Bradyrhizobium sp. BF49
KEGG pathway brad04146
Organism: Bradyrhizobium sp. BF49 (Prokaryotes > Bacteria > Alphaproteobacteria > Bradyrhizobium)
Genes are placed on KEGG's reference pathway by orthology. The organism may not use every step.
Class: Cellular Processes > Transport and catabolism

[Genes]
BF49_0508: AlphamethylacylCoA racemase EC 51994 [K01796; EC 5.1.99.4]
BF49_1742: LongchainfattyacidCoA ligase EC 6213 [K01897; EC 6.2.1.3]
BF49_3295: LongchainfattyacidCoA ligase EC 6213 [K01897; EC 6.2.1.3]
BF49_3344: AcetoacetylCoA synthetase leucine EC 62116 [K01897; EC 6.2.1.3]
BF49_4066: LongchainfattyacidCoA ligase EC 6213 [K01897; EC 6.2.1.3]
BF49_4173: LongchainfattyacidCoA ligase EC 6213 [K01897; EC 6.2.1.3]
BF49_5686: LongchainfattyacidCoA ligase EC 6213 [K01897; EC 6.2.1.3]
BF49_7193: LongchainfattyacidCoA ligase EC 6213 [K01897; EC 6.2.1.3]
BF49_3498: NADH pyrophosphatase EC 36122 [K03426; EC 3.6.1.22]
BF49_4923: MalonylCoA decarboxylase EC 4119 [K01578; EC 4.1.1.9]
BF49_0473: Serineglyoxylate aminotransferase EC 26145 [K00830; EC 2.6.1.44, 2.6.1.45, 2.6.1.51]
BF49_5632: Serineglyoxylate aminotransferase EC 26145 [K00830; EC 2.6.1.44, 2.6.1.45, 2.6.1.51]
BF49_5890: Isocitrate dehydrogenase NADP EC 11142 [K00031; EC 1.1.1.42]
BF49_0146: HydroxymethylglutarylCoA lyase EC 4134 [K01640; EC 4.1.3.4]
BF49_3682: HydroxymethylglutarylCoA lyase EC 4134 [K01640; EC 4.1.3.4]
BF49_7094: HydroxymethylglutarylCoA lyase EC 4134 [K01640; EC 4.1.3.4]
BF49_3201: Superoxide dismutase Fe EC 11511 [K04564; EC 1.15.1.1]
